# Cardiolipin Biosynthesis CL(i-13:0/i-16:0/i-14:0/i-21:0) (SMP0058344, PW059269)

Organism: Homo sapiens
Category: Disease

## Summary
Cardiolipin (CL) is an important component of the inner mitochondrial membrane where it constitutes about 20% of the total lipid composition. It is essential for the optimal function of numerous enzymes that are involved in mitochondrial energy metabolism. (Wikipedia) Cardiolipin biosynthesis occurs mainly in the mitochondria, but there also exists an alternative synthesis route for CDP-diacylglycerol that takes place in the endoplasmic reticulum. This second route may supplement this pathway. All membrane-localized enzymes are coloured dark green in the image. First, dihydroxyacetone phosphate (or glycerone phosphate) from glycolysis is used by the cytosolic enzyme glycerol-3-phosphate dehydrogenase [NAD(+)] to synthesize sn-glycerol 3-phosphate. Second, the mitochondrial outer membrane enzyme glycerol-3-phosphate acyltransferase esterifies an acyl-group to the sn-1 position of sn-glycerol 3-phosphate to form 1-acyl-sn-glycerol 3-phosphate (lysophosphatidic acid or LPA). Third, the enzyme 1-acyl-sn-glycerol-3-phosphate acyltransferase converts LPA into phosphatidic acid (PA or 1,2-diacyl-sn-glycerol 3-phosphate) by esterifying an acyl-group to the sn-2 position of the glycerol backbone. PA is then transferred to the inner mitochondrial membrane to continue cardiolipin synthesis. Fourth, magnesium-dependent phosphatidate cytidylyltransferase catalyzes the conversion of PA into CDP-diacylglycerol. Fifth, CDP-diacylglycerol--glycerol-3-phosphate 3-phosphatidyltransferase synthesizes phosphatidylglycerophosphate (PGP). Sixth, phosphatidylglycerophosphatase and protein-tyrosine phosphatase dephosphorylates PGP to form phosphatidylglycerol (PG). Last, cardiolipin synthase catalyzes the synthesis of cardiolipin by transferring a phosphatidyl group from a second CDP-diacylglycerol to PG. It requires a divalent metal cation cofactor. Newly synthesized cardiolipins undergo remodeling, a process carried out by the enzyme tafazzin. A mutated tafazzin gene disrupts this post-synthetic remodeling and causes Barth syndrome (BTHS), an X-linked human disease (PMID: 16973164). BTHS patients seem to lack acyl specificity and consequently, many potential cardiolipin species can exist (PMID: 16226238).

## Steps
1. NADH + Dihydroxyacetone phosphate + Hydrogen Ion => NAD + Glycerol 3-phosphate; catalyst: Glycerol-3-phosphate dehydrogenase [NAD(+)], cytoplasmic (GPD1)
2. Isotridecanoyl-CoA + Glycerol 3-phosphate => Coenzyme A + LPA(i-13:0/0:0); catalyst: Glycerol-3-phosphate acyltransferase 1, mitochondrial (GPAM)
3. LPA(i-13:0/0:0) + Isohexadecanoyl-CoA => Coenzyme A + PA(i-13:0/i-16:0); catalyst: 1-acyl-sn-glycerol-3-phosphate acyltransferase epsilon (AGPAT5)
4. PA(i-13:0/i-16:0) + Cytidine triphosphate => CDP-DG(i-13:0/i-16:0) + Pyrophosphate; catalyst: Phosphatidate cytidylyltransferase 2 (CDS2); EC 2.7.7.41
5. CDP-DG(i-13:0/i-16:0) + Glycerol 3-phosphate => Cytidine monophosphate + PGP(i-13:0/i-16:0); catalyst: CDP-diacylglycerol--glycerol-3-phosphate 3-phosphatidyltransferase, mitochondrial (PGS1); EC 2.7.8.5
6. Water + PGP(i-13:0/i-16:0) => PG(i-13:0/i-16:0) + Phosphate; catalyst: Phosphatidylglycerophosphatase and protein-tyrosine phosphatase 1 (PTPMT1)
7. PG(i-13:0/i-16:0) + CDP-DG(i-14:0/i-21:0) => Cytidine monophosphate + CL(i-13:0/i-16:0/i-14:0/i-21:0); catalyst: Cardiolipin synthase (CRLS1)

## Linked pathways
Glycolysis via Dihydroxyacetone phosphate

## Proteins
Phosphatidate cytidylyltransferase 2 (CDS2, O95674); Cardiolipin synthase (CRLS1, Q9UJA2); CDP-diacylglycerol--glycerol-3-phosphate 3-phosphatidyltransferase, mitochondrial (PGS1, Q32NB8); Glycerol-3-phosphate acyltransferase 1, mitochondrial (GPAM, Q9HCL2); Glycerol-3-phosphate dehydrogenase [NAD(+)], cytoplasmic (GPD1, P21695); Phosphatidylglycerophosphatase and protein-tyrosine phosphatase 1 (PTPMT1, Q8WUK0); 1-acyl-sn-glycerol-3-phosphate acyltransferase epsilon (AGPAT5, Q9NUQ2)

## Metabolites
CDP-DG(i-13:0/i-16:0); CDP-DG(i-14:0/i-21:0); CL(i-13:0/i-16:0/i-14:0/i-21:0); Coenzyme A; Cytidine monophosphate; Cytidine triphosphate; Dihydroxyacetone phosphate; Glycerol 3-phosphate; Hydrogen Ion; Isohexadecanoyl-CoA; Isotridecanoyl-CoA; LPA(i-13:0/0:0); NAD; NADH; PA(i-13:0/i-16:0); PG(i-13:0/i-16:0); PGP(i-13:0/i-16:0); Phosphate; Pyrophosphate; Water

## References
PMID 16678169, PMID 21173190, PMID 22409430, PMID 18238778, PMID 16460752, PMID 24549054, PMID 7772607, PMID 14702039, PMID 17974005